blankName (saracardoso/Metabolic_Models): Pantothenate and CoA biosynthesis
Organism: Homo sapiens
19 reactions and 15 genes.

1. MAR04715, EC 2.7.1.33, 2.7.1.34
   ATP + pantetheine => ADP + H+ + phosphopantetheine  (mitochondria)
   Genes: PANK3 or PANK2 or PANK1 or PANK4
   Evidence: PMID 13163064, 15105273, 15659606
   KEGG R02971; MetaNetX MNXR95885

2. MAR04734, EC 2.7.7.3
   ATP + H+ + phosphopantetheine => dephospho-CoA + PPi  (mitochondria)
   Genes: COASY
   Evidence: PMID 11923312, 11994049, 13163064, 15893380
   KEGG R03035; MetaNetX MNXR95892

3. MAR04058, EC 2.7.1.24
   ATP + dephospho-CoA => ADP + CoA + H+  (mitochondria)
   Genes: COASY
   Evidence: PMID 11923312, 11994049, 13163064, 15893380
   KEGG R00130; MetaNetX MNXR97762

4. MAR04731, EC 2.7.1.33
   (R)-4-phosphopantothenoyl-cysteine + ADP + H+ => ATP + N-pantothenoylcysteine  (mitochondria)
   Genes: PANK3 or PANK2 or PANK1 or PANK4
   Evidence: PMID 10625688, 13630913, 15105273, 15659606, 16040613
   KEGG R04391; MetaNetX MNXR95866 Closed in the default model.

5. MAR04733, EC 4.1.1.36
   (R)-4-phosphopantothenoyl-cysteine + H+ => CO2 + phosphopantetheine  (mitochondria)
   Genes: PPCDC
   Evidence: PMID 11923312, 13630913, 15893380, 4459135, 6061681
   Rhea 16794, 16793; KEGG R03269; MetaNetX MNXR103098 Closed in the default model.

6. MAR07731, EC 3.1.3.2
   CoA + H2O => dephospho-CoA + Pi  (lysosome)
   Genes: ACP2
   MetaNetX MNXR101016 Closed in the default model.

7. MAR03871, EC 2.7.1.24
   ATP + dephospho-CoA => ADP + CoA + H+  (cytosol)
   Genes: COASY
   Evidence: PMID 11923312, 11994049, 13163064, 15893380
   KEGG R00130; MetaNetX MNXR97762

8. MAR04498, EC 3.1.4.14
   [ACP] + H2O => apo-[ACP] + H+ + phosphopantetheine  (cytosol)
   Evidence: PMID 220505, 5671058
   KEGG R01623; MetaNetX MNXR107094, MNXR95411

9. MAR04500, EC 2.7.8.-
   apo-[ACP] + CoA => [ACP] + H+ + PAP  (cytosol)
   Genes: AASDHPPT
   Evidence: PMID 12815048, 4561013
   KEGG R01625; MetaNetX MNXR107095, MNXR95403

10. MAR04727, EC 2.7.7.3
   ATP + H+ + phosphopantetheine <=> dephospho-CoA + PPi  (cytosol)
   Genes: COASY
   Evidence: PMID 11923312, 11994049, 13163064, 15893380
   KEGG R03035; MetaNetX MNXR95892

11. MAR04732, EC 3.6.1.9
   dephospho-CoA + H2O => AMP + 2 H+ + phosphopantetheine  (cytosol)
   Genes: ENPP3 or ENPP1
   Evidence: PMID 11579996, 11946484
   KEGG R03036; MetaNetX MNXR97763 Closed in the default model.

12. MAR08792
   H2O + phosphopantetheine => pantetheine + Pi  (cytosol)
   KEGG R10748; MetaNetX MNXR102343 Closed in the default model.

13. MAR04714, EC 2.7.1.33, 2.7.1.34
   ATP + pantetheine => ADP + H+ + phosphopantetheine  (cytosol)
   Genes: PANK3 or PANK2 or PANK1 or PANK4
   Evidence: PMID 13163064, 15105273, 15659606
   KEGG R02971; MetaNetX MNXR95885 Closed in the default model.

14. MAR04717, EC 3.5.1.92
   H2O + pantetheine <=> cysteamine + pantothenate  (cytosol)
   Genes: VNN1 or VNN2
   Evidence: PMID 13163064
   KEGG R02973; MetaNetX MNXR103049

15. MAR04718, EC 2.7.1.33
   ATP + pantothenate => ADP + D-4-phosphopantothenate + H+  (cytosol)
   Genes: PANK3 or PANK2 or PANK1 or PANK4
   Evidence: PMID 10625688, 11923312, 13630913, 15105273, 15659606, 15893380, 16040613, 17242360, 2995137, 2999132, 4337331, 7084227
   KEGG R03018; MetaNetX MNXR103050

16. MAR04723, EC 6.3.2.5
   CTP + cysteine + D-4-phosphopantothenate => (R)-4-phosphopantothenoyl-cysteine + CMP + H+ + PPi  (cytosol)
   Genes: PPCS
   Evidence: PMID 11923312, 12906824, 15893380
   KEGG R04231; MetaNetX MNXR103119

17. MAR04725, EC 4.1.1.36
   (R)-4-phosphopantothenoyl-cysteine + H+ => CO2 + phosphopantetheine  (cytosol)
   Genes: PPCDC
   Evidence: PMID 11923312, 13630913, 15893380, 4459135, 6061681
   Rhea 16794, 16793; KEGG R03269; MetaNetX MNXR103098 Closed in the default model.

18. MAR04730, EC 2.7.1.33
   (R)-4-phosphopantothenoyl-cysteine + ADP + H+ <=> ATP + N-pantothenoylcysteine  (cytosol)
   Genes: PANK3 or PANK2 or PANK1 or PANK4
   Evidence: PMID 10625688, 13630913, 15105273, 15659606, 16040613
   KEGG R04391; MetaNetX MNXR95866

19. MAR04716, EC 4.1.1.30
   H+ + N-pantothenoylcysteine => CO2 + pantetheine  (cytosol)
   Genes: GCDH or SYCE2
   Evidence: PMID 13163064
   KEGG R02972; MetaNetX MNXR103047